One subsystem of blankName (saracardoso/Metabolic_Models), a genome-scale metabolic model of Homo sapiens: 4034 reactions and 586 genes (part 7 of 21).

973. MAR05722
   glycine [cytosol] + leucine [extracellular] + Na+ [extracellular] -> glycine [extracellular] + leucine [cytosol] + Na+ [cytosol]
   Genes: SLC7A6
   Evidence: PMID 14770309, 14770310 Closed in the default model.

974. MAR05596
   glycine [extracellular] + Na+ [extracellular] + proline [cytosol] -> glycine [cytosol] + Na+ [cytosol] + proline [extracellular]
   Genes: SLC7A6 or SLC7A5
   Evidence: PMID 14770309, 14770310 Closed in the default model.

975. MAR05737
   glycine [cytosol] + Na+ [extracellular] + proline [extracellular] -> glycine [extracellular] + Na+ [cytosol] + proline [cytosol]
   Genes: SLC7A6
   Evidence: PMID 14770309, 14770310 Closed in the default model.

976. MAR05598
   glycine [extracellular] + Na+ [extracellular] + valine [cytosol] -> glycine [cytosol] + Na+ [cytosol] + valine [extracellular]
   Genes: SLC7A6 or SLC7A5
   Evidence: PMID 14770309, 14770310 Closed in the default model.

977. MAR05767
   glycine [cytosol] + Na+ [extracellular] + valine [extracellular] -> glycine [extracellular] + Na+ [cytosol] + valine [cytosol]
   Genes: SLC7A6
   Evidence: PMID 14770309, 14770310 Closed in the default model.

978. MAR05599
   glycine [extracellular] + Na+ [extracellular] + threonine [cytosol] -> glycine [cytosol] + Na+ [cytosol] + threonine [extracellular]
   Genes: SLC7A6 or SLC7A5
   Evidence: PMID 14770309, 14770310 Closed in the default model.

979. MAR05782
   glycine [cytosol] + Na+ [extracellular] + threonine [extracellular] -> glycine [extracellular] + Na+ [cytosol] + threonine [cytosol]
   Genes: SLC7A6
   Evidence: PMID 14770309, 14770310 Closed in the default model.

980. MAR05600
   glycine [extracellular] + homoserine [cytosol] + Na+ [extracellular] -> glycine [cytosol] + homoserine [extracellular] + Na+ [cytosol]
   Genes: SLC7A6 or SLC7A5
   Evidence: PMID 14770309, 14770310 Closed in the default model.

981. MAR05797
   glycine [cytosol] + homoserine [extracellular] + Na+ [extracellular] -> glycine [extracellular] + homoserine [cytosol] + Na+ [cytosol]
   Genes: SLC7A6
   Evidence: PMID 14770309, 14770310 Closed in the default model.

982. MAR05601
   glycine [extracellular] + isoleucine [cytosol] + Na+ [extracellular] -> glycine [cytosol] + isoleucine [extracellular] + Na+ [cytosol]
   Genes: SLC7A6 or SLC7A5
   Evidence: PMID 14770309, 14770310 Closed in the default model.

983. MAR05812
   glycine [cytosol] + isoleucine [extracellular] + Na+ [extracellular] -> glycine [extracellular] + isoleucine [cytosol] + Na+ [cytosol]
   Genes: SLC7A6
   Evidence: PMID 14770309, 14770310 Closed in the default model.

984. MAR05827
   glycine [extracellular] + lysine [cytosol] + Na+ [extracellular] -> glycine [cytosol] + lysine [extracellular] + Na+ [cytosol]
   Genes: SLC7A6
   Evidence: PMID 14770309, 14770310 Closed in the default model.

985. MAR05907
   glycine [cytosol] + lysine [extracellular] -> glycine [extracellular] + lysine [cytosol]
   Genes: SLC7A9 and SLC7A6 and SLC3A1
   Evidence: PMID 14770309, 14770310 Closed in the default model.

986. MAR05829
   glycine [extracellular] + Na+ [extracellular] + ornithine [cytosol] -> glycine [cytosol] + Na+ [cytosol] + ornithine [extracellular]
   Genes: SLC7A6
   Evidence: PMID 14770309, 14770310 Closed in the default model.

987. MAR05939
   glycine [cytosol] + ornithine [extracellular] -> glycine [extracellular] + ornithine [cytosol]
   Genes: SLC7A9 and SLC7A6 and SLC3A1
   Evidence: PMID 14770309, 14770310 Closed in the default model.

988. MAR06371
   glycine [extracellular] + H+ [extracellular] -> glycine [cytosol] + H+ [cytosol]
   Genes: SLC36A1 or SLC36A4 or SLC36A3 or SLC36A2
   Evidence: PMID 12748860 Closed in the default model.

989. MAR05955
   glycine [cytosol] + histidine [extracellular] -> glycine [extracellular] + histidine [cytosol]
   Genes: SLC7A9 and SLC7A6 and SLC3A1
   Evidence: PMID 14770309, 14770310 Closed in the default model.

990. MAR08734
   D-serine [cytosol] + glycine [extracellular] -> D-serine [extracellular] + glycine [cytosol]
   Genes: SLC7A10 and SLC3A2 Closed in the default model.

991. MAR09191
   D-serine [extracellular] -> D-serine [cytosol]
   Genes: SLC7A10 and SLC3A2 Closed in the default model.

992. MAR08733
   D-serine [cytosol] + glutamine [extracellular] -> D-serine [extracellular] + glutamine [cytosol]
   Genes: SLC7A10 and SLC3A2 Closed in the default model.

993. MAR05101
   glutamine [cytosol] + H+ [inner mitochondria] -> glutamine [mitochondria] + H+ [mitochondria]
   Evidence: PMID 11004451, 2015813 Closed in the default model.

994. MAR05102
   glutamine [mitochondria] + H+ [inner mitochondria] -> glutamine [cytosol] + H+ [mitochondria] Closed in the default model.

995. L-Glutamine Transport via Electroneutral Transporter
   glutamine [cytosol] -> glutamine [mitochondria]

996. MAR07737
   ATP [cytosol] + 3 glycine [cytosol] + H2O [cytosol] -> ADP [cytosol] + 3 glycine [extracellular] + H+ [cytosol] + Pi [cytosol]
   Genes: SLC32A1 Closed in the default model.

997. MAR09606
   glycine [extracellular] + H+ [cytosol] + Na+ [extracellular] -> glycine [cytosol] + H+ [extracellular] + Na+ [cytosol]
   Genes: SLC38A5 Closed in the default model.

998. MAR05124
   glycine [cytosol] <-> glycine [mitochondria]
   Genes: SLC25A38
   Evidence: PMID 27476175

999. MAR03848
   glycine [cytosol] <-> glycine [peroxisome]

1000. Transport of Glycine   via Proton Symport, Reversible, Lysosomal, EC 2.7.1.31
   glycine [lysosome] + H+ [lysosome] <-> glycine [cytosol] + H+ [cytosol]
   Genes: SLC36A1
   Evidence: PMID 11390972, 11959859

1001. Secretion of Glycine  via Secretory Vesicle (ATP Driven)
   ATP [cytosol] + glycine [cytosol] + H2O [cytosol] -> ADP [cytosol] + glycine [extracellular] + H+ [cytosol] + Pi [cytosol]
   Genes: SLC32A1
   Evidence: PMID 12750892, 15383652 Closed in the default model.

1002. MAR09616
   chloride [extracellular] + glycine [extracellular] + Na+ [extracellular] -> chloride [cytosol] + glycine [cytosol] + Na+ [cytosol]
   Genes: SLC6A5 or SLC6A9 Closed in the default model.

1003. Hydrolysis of Glycylsarcosine for Uptake
   H2O + Glycylsarcosine <-> glycine + sarcosine  (cytosol)
   Genes: TPP1
   Evidence: PMID 6746633, 4778946, 7171621, 3293467

1004. MAR04982
   sarcosine [cytosol] <-> sarcosine [extracellular]
   Evidence: PMID 11004451, 4684694, 5096515, 7388024

1005. MAR08731
   sarcosine [cytosol] -> sarcosine [mitochondria] Closed in the default model.

1006. MAR03850
   sarcosine [cytosol] -> sarcosine [peroxisome] Closed in the default model.

1007. MAR05845
   histidine [cytosol] + Na+ [extracellular] + serine [extracellular] -> histidine [extracellular] + Na+ [cytosol] + serine [cytosol]
   Genes: SLC7A6
   Evidence: PMID 14770309, 14770310 Closed in the default model.

1008. MAR05958
   histidine [extracellular] + serine [cytosol] -> histidine [cytosol] + serine [extracellular]
   Genes: SLC7A9 and SLC7A6 and SLC3A1
   Evidence: PMID 14770309, 14770310 Closed in the default model.

1009. MAR05850
   histidine [cytosol] + methionine [extracellular] + Na+ [extracellular] -> histidine [extracellular] + methionine [cytosol] + Na+ [cytosol]
   Genes: SLC7A6
   Evidence: PMID 14770309, 14770310 Closed in the default model.

1010. MAR05959
   histidine [extracellular] + methionine [cytosol] -> histidine [cytosol] + methionine [extracellular]
   Genes: SLC7A9 and SLC7A6 and SLC3A1
   Evidence: PMID 14770309, 14770310 Closed in the default model.

1011. MAR05855
   histidine [cytosol] + Na+ [extracellular] + tryptophan [extracellular] -> histidine [extracellular] + Na+ [cytosol] + tryptophan [cytosol]
   Genes: SLC7A6
   Evidence: PMID 14770309, 14770310 Closed in the default model.

1012. MAR05960
   histidine [extracellular] + tryptophan [cytosol] -> histidine [cytosol] + tryptophan [extracellular]
   Genes: SLC7A9 and SLC7A6 and SLC3A1
   Evidence: PMID 14770309, 14770310 Closed in the default model.

1013. MAR05860
   histidine [cytosol] + Na+ [extracellular] + phenylalanine [extracellular] -> histidine [extracellular] + Na+ [cytosol] + phenylalanine [cytosol]
   Genes: SLC7A6
   Evidence: PMID 14770309, 14770310 Closed in the default model.

1014. MAR05961
   histidine [extracellular] + phenylalanine [cytosol] -> histidine [cytosol] + phenylalanine [extracellular]
   Genes: SLC7A9 and SLC7A6 and SLC3A1
   Evidence: PMID 14770309, 14770310 Closed in the default model.

1015. MAR05865
   histidine [cytosol] + Na+ [extracellular] + tyrosine [extracellular] -> histidine [extracellular] + Na+ [cytosol] + tyrosine [cytosol]
   Genes: SLC7A6
   Evidence: PMID 14770309, 14770310 Closed in the default model.

1016. MAR05962
   histidine [extracellular] + tyrosine [cytosol] -> histidine [cytosol] + tyrosine [extracellular]
   Genes: SLC7A9 and SLC7A6 and SLC3A1
   Evidence: PMID 14770309, 14770310 Closed in the default model.

1017. MAR05875
   histidine [cytosol] + leucine [extracellular] + Na+ [extracellular] -> histidine [extracellular] + leucine [cytosol] + Na+ [cytosol]
   Genes: SLC7A6
   Evidence: PMID 14770309, 14770310 Closed in the default model.

1018. MAR05964
   histidine [extracellular] + leucine [cytosol] -> histidine [cytosol] + leucine [extracellular]
   Genes: SLC7A9 and SLC7A6 and SLC3A1
   Evidence: PMID 14770309, 14770310 Closed in the default model.

1019. MAR05880
   histidine [cytosol] + Na+ [extracellular] + proline [extracellular] -> histidine [extracellular] + Na+ [cytosol] + proline [cytosol]
   Genes: SLC7A6
   Evidence: PMID 14770309, 14770310 Closed in the default model.

1020. MAR05965
   histidine [extracellular] + proline [cytosol] -> histidine [cytosol] + proline [extracellular]
   Genes: SLC7A9 and SLC7A6 and SLC3A1
   Evidence: PMID 14770309, 14770310 Closed in the default model.

1021. MAR05890
   histidine [cytosol] + Na+ [extracellular] + valine [extracellular] -> histidine [extracellular] + Na+ [cytosol] + valine [cytosol]
   Genes: SLC7A6
   Evidence: PMID 14770309, 14770310 Closed in the default model.

1022. MAR05967
   histidine [extracellular] + valine [cytosol] -> histidine [cytosol] + valine [extracellular]
   Genes: SLC7A9 and SLC7A6 and SLC3A1
   Evidence: PMID 14770309, 14770310 Closed in the default model.

1023. MAR05895
   histidine [cytosol] + Na+ [extracellular] + threonine [extracellular] -> histidine [extracellular] + Na+ [cytosol] + threonine [cytosol]
   Genes: SLC7A6
   Evidence: PMID 14770309, 14770310 Closed in the default model.

1024. MAR05968
   histidine [extracellular] + threonine [cytosol] -> histidine [cytosol] + threonine [extracellular]
   Genes: SLC7A9 and SLC7A6 and SLC3A1
   Evidence: PMID 14770309, 14770310 Closed in the default model.

1025. MAR05900
   histidine [cytosol] + homoserine [extracellular] + Na+ [extracellular] -> histidine [extracellular] + homoserine [cytosol] + Na+ [cytosol]
   Genes: SLC7A6
   Evidence: PMID 14770309, 14770310 Closed in the default model.

1026. MAR05969
   histidine [extracellular] + homoserine [cytosol] -> histidine [cytosol] + homoserine [extracellular]
   Genes: SLC7A9 and SLC7A6 and SLC3A1
   Evidence: PMID 14770309, 14770310 Closed in the default model.

1027. MAR05905
   histidine [cytosol] + isoleucine [extracellular] + Na+ [extracellular] -> histidine [extracellular] + isoleucine [cytosol] + Na+ [cytosol]
   Genes: SLC7A6
   Evidence: PMID 14770309, 14770310 Closed in the default model.

1028. MAR05970
   histidine [extracellular] + isoleucine [cytosol] -> histidine [cytosol] + isoleucine [extracellular]
   Genes: SLC7A9 and SLC7A6 and SLC3A1
   Evidence: PMID 14770309, 14770310 Closed in the default model.

1029. MAR06303
   H+ [cytosol] + histidine [cytosol] + lysine [mitochondria] -> H+ [mitochondria] + histidine [mitochondria] + lysine [cytosol]
   Genes: SLC25A2
   Evidence: PMID 14598172 Closed in the default model.

1030. MAR06304
   histidine [mitochondria] + lysine [cytosol] + H+ [inner mitochondria] -> H+ [mitochondria] + histidine [cytosol] + lysine [mitochondria]
   Genes: SLC25A2
   Evidence: PMID 14598172 Closed in the default model.

1031. MAR06313
   H+ [cytosol] + histidine [cytosol] + ornithine [mitochondria] -> H+ [mitochondria] + histidine [mitochondria] + ornithine [cytosol]
   Genes: SLC25A15 or SLC25A2
   Evidence: PMID 14598172 Closed in the default model.

1032. MAR06314
   histidine [mitochondria] + ornithine [cytosol] + H+ [inner mitochondria] -> H+ [mitochondria] + histidine [cytosol] + ornithine [mitochondria]
   Genes: SLC25A15 or SLC25A2
   Evidence: PMID 14598172 Closed in the default model.

1033. MAR06316
   citrulline [mitochondria] + histidine [cytosol] + H+ [inner mitochondria] -> citrulline [cytosol] + H+ [mitochondria] + histidine [mitochondria]
   Genes: SLC25A2
   Evidence: PMID 14598172 Closed in the default model.

1034. MAR05891
   citrulline [cytosol] + Na+ [extracellular] + valine [extracellular] -> citrulline [extracellular] + Na+ [cytosol] + valine [cytosol]
   Genes: SLC7A6
   Evidence: PMID 14770309, 14770310 Closed in the default model.

1035. MAR05983
   citrulline [extracellular] + valine [cytosol] -> citrulline [cytosol] + valine [extracellular]
   Genes: SLC7A9 and SLC7A6 and SLC3A1
   Evidence: PMID 14770309, 14770310 Closed in the default model.

1036. MAR05896
   citrulline [cytosol] + Na+ [extracellular] + threonine [extracellular] -> citrulline [extracellular] + Na+ [cytosol] + threonine [cytosol]
   Genes: SLC7A6
   Evidence: PMID 14770309, 14770310 Closed in the default model.

1037. MAR05984
   citrulline [extracellular] + threonine [cytosol] -> citrulline [cytosol] + threonine [extracellular]
   Genes: SLC7A9 and SLC7A6 and SLC3A1
   Evidence: PMID 14770309, 14770310 Closed in the default model.

1038. MAR05901
   citrulline [cytosol] + homoserine [extracellular] + Na+ [extracellular] -> citrulline [extracellular] + homoserine [cytosol] + Na+ [cytosol]
   Genes: SLC7A6
   Evidence: PMID 14770309, 14770310 Closed in the default model.

1039. MAR05985
   citrulline [extracellular] + homoserine [cytosol] -> citrulline [cytosol] + homoserine [extracellular]
   Genes: SLC7A9 and SLC7A6 and SLC3A1
   Evidence: PMID 14770309, 14770310 Closed in the default model.

1040. MAR05906
   citrulline [cytosol] + isoleucine [extracellular] + Na+ [extracellular] -> citrulline [extracellular] + isoleucine [cytosol] + Na+ [cytosol]
   Genes: SLC7A6
   Evidence: PMID 14770309, 14770310 Closed in the default model.

1041. MAR05986
   citrulline [extracellular] + isoleucine [cytosol] -> citrulline [cytosol] + isoleucine [extracellular]
   Genes: SLC7A9 and SLC7A6 and SLC3A1
   Evidence: PMID 14770309, 14770310 Closed in the default model.

1042. MAR06305
   citrulline [cytosol] + H+ [cytosol] + lysine [mitochondria] -> citrulline [mitochondria] + H+ [mitochondria] + lysine [cytosol]
   Genes: SLC25A2
   Evidence: PMID 14598172 Closed in the default model.

1043. MAR06306
   citrulline [mitochondria] + lysine [cytosol] + H+ [inner mitochondria] -> citrulline [cytosol] + H+ [mitochondria] + lysine [mitochondria]
   Genes: SLC25A2
   Evidence: PMID 14598172 Closed in the default model.

1044. MAR06315
   citrulline [cytosol] + histidine [mitochondria] + H+ [inner mitochondria] -> citrulline [mitochondria] + H+ [mitochondria] + histidine [cytosol]
   Genes: SLC25A2
   Evidence: PMID 14598172 Closed in the default model.

1045. MAR06317
   citrulline [mitochondria] + ornithine [cytosol] + H+ [inner mitochondria] -> citrulline [cytosol] + H+ [mitochondria] + ornithine [mitochondria]
   Genes: SLC25A15 or SLC25A2
   Evidence: PMID 14598172 Closed in the default model.

1046. MAR06318
   citrulline [cytosol] + H+ [cytosol] + ornithine [mitochondria] -> citrulline [mitochondria] + H+ [mitochondria] + ornithine [cytosol]
   Genes: SLC25A15 or SLC25A2
   Evidence: PMID 14598172 Closed in the default model.

1047. MAR06327
   citrulline [mitochondria] + H+ [inner mitochondria] -> citrulline [cytosol] + H+ [mitochondria]
   Genes: SLC25A15 or SLC25A2
   Evidence: PMID 14598172, 8132483 Closed in the default model.

1048. Amino Acid-Polyamine-Organocation (Apc) Tcdb:2.A.3.8.15
   citrulline [cytosol] + ornithine [extracellular] -> citrulline [extracellular] + ornithine [cytosol]
   Genes: SLC7A9
   Evidence: PMID 14770309, 14770310 Closed in the default model.

1049. MAR05844
   Na+ [extracellular] + ornithine [cytosol] + serine [extracellular] -> Na+ [cytosol] + ornithine [extracellular] + serine [cytosol]
   Genes: SLC7A6
   Evidence: PMID 14770309, 14770310 Closed in the default model.

1050. MAR05094
   ornithine [extracellular] -> ornithine [cytosol]
   Genes: SLC7A2 or SLC38A4 or SLC7A1 or SLC7A3
   Evidence: PMID 14770310, 11004451, 15465786, 16082501, 17466261, 7718542, 10049700, 10072483, 10391915, 10574970, 11311135, 11389679, 11557028, 11564694, 11742812, 11827462, 12117417, 12824232, 14574404, 7690540, 9751058, 9759917, 12883891, 16288981, 1904693, 4424190, 6432599, 9868191 Closed in the default model.

1051. MAR05849
   methionine [extracellular] + Na+ [extracellular] + ornithine [cytosol] -> methionine [cytosol] + Na+ [cytosol] + ornithine [extracellular]
   Genes: SLC7A6
   Evidence: PMID 14770309, 14770310 Closed in the default model.

1052. MAR05073
   methionine [cytosol] -> methionine [extracellular]
   Genes: (SLC7A8 and SLC3A2) or SLC7A2 or SLC7A5 or SLC36A1 or SLC7A1 or SLC43A1 or SLC7A7 or SLC7A3 or SLC43A2
   Evidence: PMID 12930836, 16288981, 911815, 10049700, 10574970, 11389679, 11557028, 11564694, 12824232, 14574404 Closed in the default model.

1053. MAR05324
   methionine [extracellular] + Na+ [extracellular] -> methionine [cytosol] + Na+ [cytosol]
   Genes: SLC6A15 or SLC38A1 or SLC38A2 or SLC38A4 or SLC6A19 or SLC22A5 or SLC6A14
   Evidence: PMID 12845534 Closed in the default model.

1054. MAR05500
   methionine [cytosol] + serine [extracellular] <-> methionine [extracellular] + serine [cytosol]
   Genes: SLC7A5
   Evidence: PMID 14770309, 14770310

1055. MAR05512
   methionine [cytosol] + tryptophan [extracellular] <-> methionine [extracellular] + tryptophan [cytosol]
   Genes: SLC7A5
   Evidence: PMID 14770309, 14770310

1056. MAR05513
   methionine [cytosol] + phenylalanine [extracellular] <-> methionine [extracellular] + phenylalanine [cytosol]
   Genes: SLC7A5
   Evidence: PMID 14770309, 14770310

1057. MAR05514
   methionine [cytosol] + tyrosine [extracellular] <-> methionine [extracellular] + tyrosine [cytosol]
   Genes: SLC7A5
   Evidence: PMID 14770309, 14770310

1058. MAR05516
   leucine [cytosol] + methionine [extracellular] <-> leucine [extracellular] + methionine [cytosol]
   Genes: SLC7A5 and SLC3A2
   Evidence: PMID 14770309, 14770310

1059. MAR05315
   leucine [extracellular] + Na+ [extracellular] -> leucine [cytosol] + Na+ [cytosol]
   Genes: SLC7A2 or SLC6A15 or SLC38A1 or SLC38A2 or SLC38A4 or SLC7A1 or SLC7A3 or SLC3A2 or SLC6A19 or SLC6A14
   Evidence: PMID 12930836, 17322374 Closed in the default model.

1060. MAR05085
   leucine [cytosol] -> leucine [extracellular]
   Genes: (SLC7A8 and SLC3A2) or SLC7A2 or SLC7A5 or SLC36A1 or SLC7A1 or SLC43A1 or SLC7A7 or SLC7A3 or SLC43A2
   Evidence: PMID 12930836, 16288981, 911815, 10049700, 10574970, 11389679, 11557028, 11564694, 12824232, 14574404 Closed in the default model.

1061. MAR05505
   leucine [cytosol] + serine [extracellular] <-> leucine [extracellular] + serine [cytosol]
   Genes: SLC7A5
   Evidence: PMID 14770309, 14770310

1062. MAR05526
   leucine [cytosol] + tryptophan [extracellular] <-> leucine [extracellular] + tryptophan [cytosol]
   Genes: SLC7A5
   Evidence: PMID 14770309, 14770310

1063. MAR05543
   leucine [cytosol] + tyrosine [extracellular] <-> leucine [extracellular] + tyrosine [cytosol]
   Genes: SLC7A5
   Evidence: PMID 14770309, 14770310

1064. MAR05557
   leucine [cytosol] + proline [extracellular] <-> leucine [extracellular] + proline [cytosol]
   Genes: SLC7A5
   Evidence: PMID 14770309, 14770310

1065. MAR05559
   leucine [cytosol] + valine [extracellular] <-> leucine [extracellular] + valine [cytosol]
   Genes: SLC7A5
   Evidence: PMID 14770309, 14770310

1066. MAR05560
   leucine [cytosol] + threonine [extracellular] <-> leucine [extracellular] + threonine [cytosol]
   Genes: SLC7A5
   Evidence: PMID 14770309, 14770310

1067. MAR05561
   homoserine [cytosol] + leucine [extracellular] <-> homoserine [extracellular] + leucine [cytosol]
   Genes: SLC7A5
   Evidence: PMID 14770309, 14770310

1068. MAR05510
   homoserine [cytosol] + serine [extracellular] <-> homoserine [extracellular] + serine [cytosol]
   Genes: SLC7A5
   Evidence: PMID 14770309, 14770310

1069. MAR05521
   homoserine [cytosol] + methionine [extracellular] <-> homoserine [extracellular] + methionine [cytosol]
   Genes: SLC7A5
   Evidence: PMID 14770309, 14770310

1070. MAR05548
   homoserine [cytosol] + tyrosine [extracellular] <-> homoserine [extracellular] + tyrosine [cytosol]
   Genes: SLC7A5
   Evidence: PMID 14770309, 14770310

1071. MAR05566
   homoserine [cytosol] + proline [extracellular] <-> homoserine [extracellular] + proline [cytosol]
   Genes: SLC7A5
   Evidence: PMID 14770309, 14770310

1072. MAR05573
   homoserine [cytosol] + valine [extracellular] <-> homoserine [extracellular] + valine [cytosol]
   Genes: SLC7A5
   Evidence: PMID 14770309, 14770310

1073. MAR05575
   homoserine [cytosol] + threonine [extracellular] <-> homoserine [extracellular] + threonine [cytosol]
   Genes: SLC7A5
   Evidence: PMID 14770309, 14770310

1074. MAR05577
   homoserine [cytosol] + isoleucine [extracellular] <-> homoserine [extracellular] + isoleucine [cytosol]
   Genes: SLC7A5
   Evidence: PMID 14770309, 14770310

1075. MAR05800
   homoserine [extracellular] + Na+ [extracellular] + serine [cytosol] -> homoserine [cytosol] + Na+ [cytosol] + serine [extracellular]
   Genes: SLC7A6
   Evidence: PMID 14770309, 14770310 Closed in the default model.

1076. MAR05441
   homoserine [cytosol] -> homoserine [extracellular]
   Genes: SLC43A1
   Evidence: PMID 12930836, 16288981, 911815, 10049700, 10574970, 11389679, 11557028, 11564694, 12824232, 14574404 Closed in the default model.

1077. MAR05801
   homoserine [extracellular] + methionine [cytosol] + Na+ [extracellular] -> homoserine [cytosol] + methionine [extracellular] + Na+ [cytosol]
   Genes: SLC7A6
   Evidence: PMID 14770309, 14770310 Closed in the default model.

1078. MAR05531
   homoserine [cytosol] + tryptophan [extracellular] -> homoserine [extracellular] + tryptophan [cytosol]
   Genes: SLC7A5 or ABCA1
   Evidence: PMID 14770309, 14770310 Closed in the default model.

1079. MAR05802
   homoserine [extracellular] + Na+ [extracellular] + tryptophan [cytosol] -> homoserine [cytosol] + Na+ [cytosol] + tryptophan [extracellular]
   Genes: SLC7A6
   Evidence: PMID 14770309, 14770310 Closed in the default model.

1080. MAR05540
   homoserine [cytosol] + phenylalanine [extracellular] -> homoserine [extracellular] + phenylalanine [cytosol]
   Genes: SLC7A5 or ABCA1
   Evidence: PMID 14770309, 14770310 Closed in the default model.

1081. MAR05803
   homoserine [extracellular] + Na+ [extracellular] + phenylalanine [cytosol] -> homoserine [cytosol] + Na+ [cytosol] + phenylalanine [extracellular]
   Genes: SLC7A6
   Evidence: PMID 14770309, 14770310 Closed in the default model.

1082. MAR05645
   homoserine [cytosol] + Na+ [extracellular] + serine [extracellular] -> homoserine [extracellular] + Na+ [cytosol] + serine [cytosol]
   Genes: SLC7A6 or SLC7A5
   Evidence: PMID 14770309, 14770310 Closed in the default model.

1083. MAR05804
   homoserine [extracellular] + Na+ [extracellular] + tyrosine [cytosol] -> homoserine [cytosol] + Na+ [cytosol] + tyrosine [extracellular]
   Genes: SLC7A6
   Evidence: PMID 14770309, 14770310 Closed in the default model.

1084. MAR05660
   homoserine [cytosol] + methionine [extracellular] + Na+ [extracellular] -> homoserine [extracellular] + methionine [cytosol] + Na+ [cytosol]
   Genes: SLC7A6 or SLC7A5
   Evidence: PMID 14770309, 14770310 Closed in the default model.

1085. MAR05806
   homoserine [extracellular] + leucine [cytosol] + Na+ [extracellular] -> homoserine [cytosol] + leucine [extracellular] + Na+ [cytosol]
   Genes: SLC7A6
   Evidence: PMID 14770309, 14770310 Closed in the default model.

1086. MAR05675
   homoserine [cytosol] + Na+ [extracellular] + tryptophan [extracellular] -> homoserine [extracellular] + Na+ [cytosol] + tryptophan [cytosol]
   Genes: SLC7A6 or SLC7A5
   Evidence: PMID 14770309, 14770310 Closed in the default model.

1087. MAR05807
   homoserine [extracellular] + Na+ [extracellular] + proline [cytosol] -> homoserine [cytosol] + Na+ [cytosol] + proline [extracellular]
   Genes: SLC7A6
   Evidence: PMID 14770309, 14770310 Closed in the default model.

1088. MAR05690
   homoserine [cytosol] + Na+ [extracellular] + phenylalanine [extracellular] -> homoserine [extracellular] + Na+ [cytosol] + phenylalanine [cytosol]
   Genes: SLC7A6
   Evidence: PMID 14770309, 14770310 Closed in the default model.

1089. MAR05809
   homoserine [extracellular] + Na+ [extracellular] + valine [cytosol] -> homoserine [cytosol] + Na+ [cytosol] + valine [extracellular]
   Genes: SLC7A6
   Evidence: PMID 14770309, 14770310 Closed in the default model.

1090. MAR05705
   homoserine [cytosol] + Na+ [extracellular] + tyrosine [extracellular] -> homoserine [extracellular] + Na+ [cytosol] + tyrosine [cytosol]
   Genes: SLC7A6
   Evidence: PMID 14770309, 14770310 Closed in the default model.

1091. MAR05810
   homoserine [extracellular] + Na+ [extracellular] + threonine [cytosol] -> homoserine [cytosol] + Na+ [cytosol] + threonine [extracellular]
   Genes: SLC7A6
   Evidence: PMID 14770309, 14770310 Closed in the default model.

1092. MAR05735
   homoserine [cytosol] + leucine [extracellular] + Na+ [extracellular] -> homoserine [extracellular] + leucine [cytosol] + Na+ [cytosol]
   Genes: SLC7A6
   Evidence: PMID 14770309, 14770310 Closed in the default model.

1093. MAR05811
   homoserine [extracellular] + isoleucine [cytosol] + Na+ [extracellular] -> homoserine [cytosol] + isoleucine [extracellular] + Na+ [cytosol]
   Genes: SLC7A6
   Evidence: PMID 14770309, 14770310 Closed in the default model.

1094. MAR05750
   homoserine [cytosol] + Na+ [extracellular] + proline [extracellular] -> homoserine [extracellular] + Na+ [cytosol] + proline [cytosol]
   Genes: SLC7A6
   Evidence: PMID 14770309, 14770310 Closed in the default model.

1095. MAR05897
   homoserine [extracellular] + lysine [cytosol] + Na+ [extracellular] -> homoserine [cytosol] + lysine [extracellular] + Na+ [cytosol]
   Genes: SLC7A6
   Evidence: PMID 14770309, 14770310 Closed in the default model.

1096. MAR05780
   homoserine [cytosol] + Na+ [extracellular] + valine [extracellular] -> homoserine [extracellular] + Na+ [cytosol] + valine [cytosol]
   Genes: SLC7A6
   Evidence: PMID 14770309, 14770310 Closed in the default model.

1097. MAR05899
   homoserine [extracellular] + Na+ [extracellular] + ornithine [cytosol] -> homoserine [cytosol] + Na+ [cytosol] + ornithine [extracellular]
   Genes: SLC7A6
   Evidence: PMID 14770309, 14770310 Closed in the default model.

1098. MAR05795
   homoserine [cytosol] + Na+ [extracellular] + threonine [extracellular] -> homoserine [extracellular] + Na+ [cytosol] + threonine [cytosol]
   Genes: SLC7A6
   Evidence: PMID 14770309, 14770310 Closed in the default model.

1099. MAR06379
   homoserine [extracellular] + Na+ [extracellular] -> homoserine [cytosol] + Na+ [cytosol]
   Genes: SLC7A2 or SLC7A1 or SLC7A3
   Evidence: PMID 12845534, 10823827, 11452978, 15632147 Closed in the default model.

1100. MAR05826
   homoserine [cytosol] + isoleucine [extracellular] + Na+ [extracellular] -> homoserine [extracellular] + isoleucine [cytosol] + Na+ [cytosol]
   Genes: SLC7A6
   Evidence: PMID 14770309, 14770310 Closed in the default model.

1101. MAR06383
   H+ [cytosol] + homoserine [extracellular] + Na+ [extracellular] -> H+ [extracellular] + homoserine [cytosol] + Na+ [cytosol]
   Genes: SLC7A2 or SLC7A1 or SLC7A3
   Evidence: PMID 12845534 Closed in the default model.

1102. MAR05921
   homoserine [cytosol] + lysine [extracellular] -> homoserine [extracellular] + lysine [cytosol]
   Genes: SLC7A9 and SLC7A6 and SLC3A1
   Evidence: PMID 14770309, 14770310 Closed in the default model.

1103. MAR05579
   lysine [cytosol] + ornithine [extracellular] -> lysine [extracellular] + ornithine [cytosol]
   Genes: SLC7A6 or SLC7A5
   Evidence: PMID 14770309, 14770310 Closed in the default model.

1104. MAR05071
   lysine [extracellular] -> lysine [cytosol]
   Genes: SLC7A2 or SLC38A4 or SLC7A1 or SLC7A3
   Evidence: PMID 17466261, 7718542, 10049700, 10072483, 10391915, 10574970, 11004451, 11311135, 11389679, 11557028, 11564694, 11742812, 11827462, 12117417, 12824232, 14574404, 14770310, 7690540, 9751058, 9759917, 12883891, 16288981, 1904693, 4424190, 6432599, 9868191, 15465786, 16082501 Closed in the default model.

1105. MAR05842
   lysine [cytosol] + Na+ [extracellular] + serine [extracellular] -> lysine [extracellular] + Na+ [cytosol] + serine [cytosol]
   Genes: SLC7A6 or SLC3A1 or SLC7A7
   Evidence: PMID 14770309, 14770310 Closed in the default model.

1106. MAR05910
   lysine [extracellular] + serine [cytosol] -> lysine [cytosol] + serine [extracellular]
   Genes: SLC7A9 and SLC7A6 and SLC3A1
   Evidence: PMID 14770309, 14770310 Closed in the default model.

1107. MAR05847
   lysine [cytosol] + methionine [extracellular] + Na+ [extracellular] -> lysine [extracellular] + methionine [cytosol] + Na+ [cytosol]
   Genes: SLC7A6
   Evidence: PMID 14770309, 14770310 Closed in the default model.

1108. MAR05911
   lysine [extracellular] + methionine [cytosol] -> lysine [cytosol] + methionine [extracellular]
   Genes: SLC7A9 and SLC7A6 and SLC3A1
   Evidence: PMID 14770309, 14770310 Closed in the default model.

1109. MAR05852
   lysine [cytosol] + Na+ [extracellular] + tryptophan [extracellular] -> lysine [extracellular] + Na+ [cytosol] + tryptophan [cytosol]
   Genes: SLC7A6
   Evidence: PMID 14770309, 14770310 Closed in the default model.

1110. MAR05912
   lysine [extracellular] + tryptophan [cytosol] -> lysine [cytosol] + tryptophan [extracellular]
   Genes: SLC7A9 and SLC7A6 and SLC3A1
   Evidence: PMID 14770309, 14770310 Closed in the default model.

1111. MAR05857
   lysine [cytosol] + Na+ [extracellular] + phenylalanine [extracellular] -> lysine [extracellular] + Na+ [cytosol] + phenylalanine [cytosol]
   Genes: SLC7A6
   Evidence: PMID 14770309, 14770310 Closed in the default model.

1112. MAR05913
   lysine [extracellular] + phenylalanine [cytosol] -> lysine [cytosol] + phenylalanine [extracellular]
   Genes: SLC7A9 and SLC7A6 and SLC3A1
   Evidence: PMID 14770309, 14770310 Closed in the default model.

1113. MAR05862
   lysine [cytosol] + Na+ [extracellular] + tyrosine [extracellular] -> lysine [extracellular] + Na+ [cytosol] + tyrosine [cytosol]
   Genes: SLC7A6
   Evidence: PMID 14770309, 14770310 Closed in the default model.

1114. MAR05914
   lysine [extracellular] + tyrosine [cytosol] -> lysine [cytosol] + tyrosine [extracellular]
   Genes: SLC7A9 and SLC7A6 and SLC3A1
   Evidence: PMID 14770309, 14770310 Closed in the default model.

1115. MAR05872
   leucine [extracellular] + lysine [cytosol] + Na+ [extracellular] -> leucine [cytosol] + lysine [extracellular] + Na+ [cytosol]
   Genes: SLC7A6
   Evidence: PMID 14770309, 14770310 Closed in the default model.

1116. MAR05535
   leucine [cytosol] + phenylalanine [extracellular] -> leucine [extracellular] + phenylalanine [cytosol]
   Genes: SLC7A5 or ABCA1
   Evidence: PMID 14770309, 14770310 Closed in the default model.

1117. MAR05562
   isoleucine [cytosol] + leucine [extracellular] <-> isoleucine [extracellular] + leucine [cytosol]
   Genes: SLC7A5
   Evidence: PMID 14770309, 14770310

1118. MAR05316
   isoleucine [extracellular] + Na+ [extracellular] -> isoleucine [cytosol] + Na+ [cytosol]
   Genes: SLC6A15 or SLC6A19 or SLC6A14
   Evidence: PMID 12930836, 17322374 Closed in the default model.

1119. MAR05092
   isoleucine [cytosol] -> isoleucine [extracellular]
   Genes: (SLC7A8 and SLC3A2) or SLC7A2 or SLC7A5 or SLC36A1 or SLC7A1 or SLC43A1 or SLC7A7 or SLC7A3 or SLC43A2
   Evidence: PMID 12930836, 16288981, 911815, 10049700, 10574970, 11389679, 11557028, 11564694, 12824232, 14574404 Closed in the default model.

1120. MAR05511
   isoleucine [cytosol] + serine [extracellular] <-> isoleucine [extracellular] + serine [cytosol]
   Genes: SLC7A5
   Evidence: PMID 14770309, 14770310

1121. MAR05522
   isoleucine [cytosol] + methionine [extracellular] <-> isoleucine [extracellular] + methionine [cytosol]
   Genes: SLC7A5
   Evidence: PMID 14770309, 14770310

1122. MAR05549
   isoleucine [cytosol] + tyrosine [extracellular] <-> isoleucine [extracellular] + tyrosine [cytosol]
   Genes: SLC7A5
   Evidence: PMID 14770309, 14770310

1123. MAR05567
   isoleucine [cytosol] + proline [extracellular] <-> isoleucine [extracellular] + proline [cytosol]
   Genes: SLC7A5
   Evidence: PMID 14770309, 14770310

1124. MAR05574
   isoleucine [cytosol] + valine [extracellular] <-> isoleucine [extracellular] + valine [cytosol]
   Genes: SLC7A5
   Evidence: PMID 14770309, 14770310

1125. MAR05576
   isoleucine [cytosol] + threonine [extracellular] <-> isoleucine [extracellular] + threonine [cytosol]
   Genes: SLC7A5
   Evidence: PMID 14770309, 14770310

1126. MAR05815
   isoleucine [extracellular] + Na+ [extracellular] + serine [cytosol] -> isoleucine [cytosol] + Na+ [cytosol] + serine [extracellular]
   Genes: SLC7A6
   Evidence: PMID 14770309, 14770310 Closed in the default model.

1127. MAR05532
   isoleucine [cytosol] + tryptophan [extracellular] -> isoleucine [extracellular] + tryptophan [cytosol]
   Genes: SLC7A5 or ABCA1
   Evidence: PMID 14770309, 14770310 Closed in the default model.

1128. MAR05816
   isoleucine [extracellular] + methionine [cytosol] + Na+ [extracellular] -> isoleucine [cytosol] + methionine [extracellular] + Na+ [cytosol]
   Genes: SLC7A6
   Evidence: PMID 14770309, 14770310 Closed in the default model.

1129. MAR05541
   isoleucine [cytosol] + phenylalanine [extracellular] -> isoleucine [extracellular] + phenylalanine [cytosol]
   Genes: SLC7A5 or ABCA1
   Evidence: PMID 14770309, 14770310 Closed in the default model.

1130. MAR05817
   isoleucine [extracellular] + Na+ [extracellular] + tryptophan [cytosol] -> isoleucine [cytosol] + Na+ [cytosol] + tryptophan [extracellular]
   Genes: SLC7A6
   Evidence: PMID 14770309, 14770310 Closed in the default model.

1131. MAR05646
   isoleucine [cytosol] + Na+ [extracellular] + serine [extracellular] -> isoleucine [extracellular] + Na+ [cytosol] + serine [cytosol]
   Genes: SLC7A6 or SLC7A5
   Evidence: PMID 14770309, 14770310 Closed in the default model.

1132. MAR05818
   isoleucine [extracellular] + Na+ [extracellular] + phenylalanine [cytosol] -> isoleucine [cytosol] + Na+ [cytosol] + phenylalanine [extracellular]
   Genes: SLC7A6
   Evidence: PMID 14770309, 14770310 Closed in the default model.

1133. MAR05661
   isoleucine [cytosol] + methionine [extracellular] + Na+ [extracellular] -> isoleucine [extracellular] + methionine [cytosol] + Na+ [cytosol]
   Genes: SLC7A6 or SLC7A5
   Evidence: PMID 14770309, 14770310 Closed in the default model.

1134. MAR05819
   isoleucine [extracellular] + Na+ [extracellular] + tyrosine [cytosol] -> isoleucine [cytosol] + Na+ [cytosol] + tyrosine [extracellular]
   Genes: SLC7A6
   Evidence: PMID 14770309, 14770310 Closed in the default model.

1135. MAR05676
   isoleucine [cytosol] + Na+ [extracellular] + tryptophan [extracellular] -> isoleucine [extracellular] + Na+ [cytosol] + tryptophan [cytosol]
   Genes: SLC7A6 or SLC7A5
   Evidence: PMID 14770309, 14770310 Closed in the default model.

1136. MAR05821
   isoleucine [extracellular] + leucine [cytosol] + Na+ [extracellular] -> isoleucine [cytosol] + leucine [extracellular] + Na+ [cytosol]
   Genes: SLC7A6
   Evidence: PMID 14770309, 14770310 Closed in the default model.

1137. MAR05691
   isoleucine [cytosol] + Na+ [extracellular] + phenylalanine [extracellular] -> isoleucine [extracellular] + Na+ [cytosol] + phenylalanine [cytosol]
   Genes: SLC7A6
   Evidence: PMID 14770309, 14770310 Closed in the default model.

1138. MAR05822
   isoleucine [extracellular] + Na+ [extracellular] + proline [cytosol] -> isoleucine [cytosol] + Na+ [cytosol] + proline [extracellular]
   Genes: SLC7A6
   Evidence: PMID 14770309, 14770310 Closed in the default model.

1139. MAR05706
   isoleucine [cytosol] + Na+ [extracellular] + tyrosine [extracellular] -> isoleucine [extracellular] + Na+ [cytosol] + tyrosine [cytosol]
   Genes: SLC7A6
   Evidence: PMID 14770309, 14770310 Closed in the default model.

1140. MAR05824
   isoleucine [extracellular] + Na+ [extracellular] + valine [cytosol] -> isoleucine [cytosol] + Na+ [cytosol] + valine [extracellular]
   Genes: SLC7A6
   Evidence: PMID 14770309, 14770310 Closed in the default model.

1141. MAR05736
   isoleucine [cytosol] + leucine [extracellular] + Na+ [extracellular] -> isoleucine [extracellular] + leucine [cytosol] + Na+ [cytosol]
   Genes: SLC7A6
   Evidence: PMID 14770309, 14770310 Closed in the default model.

1142. MAR05825
   isoleucine [extracellular] + Na+ [extracellular] + threonine [cytosol] -> isoleucine [cytosol] + Na+ [cytosol] + threonine [extracellular]
   Genes: SLC7A6
   Evidence: PMID 14770309, 14770310 Closed in the default model.

Subsystem: Transport reactions